Bacterial secretion system - Burkholderia mallei 6
KEGG pathway bmae03070
Organism: Burkholderia mallei 6 (Prokaryotes > Bacteria > Betaproteobacteria > Burkholderia)
The steps and any description are KEGG's general ones. This genome's genes are matched to them by orthology.
Class: Environmental Information Processing > Membrane transport

Genes
  DM78_191: outer membrane efflux family protein [K12340]
  DM78_3713: outer membrane efflux family protein [K12340]
  eprI (DM78_4125): type III secretion apparatus needle protein [K03221]
  epaP (DM78_4150): type III secretion apparatus protein, YscR/HrcR family [K03226]
  DM78_4153: type III secretion , YscU/HrpY family protein [K03229]
  invA (DM78_4120): invasion protein invA [K03230]
  DM78_4152: type III secretion , HrcV family protein [K03230]
  epaO (DM78_4115): type III secretion apparatus protein, YscQ/HrcQ family [K03225]
  epaO (DM78_4151): type III secretion apparatus protein, YscQ/HrcQ family [K03225]
  gspD (DM78_3118): type II secretion system protein D [K02453]
  DM78_3121: type IV pilus biogenesis family protein [K02452]
  gspF (DM78_3120): type II secretion system protein F [K02455]
  gspG (DM78_3122): type II secretion system protein G [K02456]
  gspH (DM78_3123): type II secretion system protein H [K02457]
  gspI (DM78_3124): type II secretion system protein I [K02458]
  DM78_3125: putative general secretion pathway protein J [K02459]
  DM78_3126: type II secretion system (T2SS), K family protein [K02460]
  gspL (DM78_3127): type II secretion system protein L [K02461]
  DM78_3128: type II secretion system (T2SS), M family protein [K02462]
  gspE (DM78_3119): type II secretion system protein E [K02454; EC 7.4.2.8]
  secD (DM78_564): export membrane protein SecD [K03072]
  secF (DM78_563): export membrane protein SecF [K03074]
  secE (DM78_3102): preprotein translocase, SecE subunit [K03073]
  secG (DM78_2376): preprotein translocase, SecG subunit [K03075]
  secY (DM78_3067): preprotein translocase, SecY subunit [K03076]
  yajC (DM78_565): preprotein translocase, YajC subunit [K03210]
  yidC (DM78_479): membrane protein insertase, YidC/Oxa1 family [K03217]
  secA (DM78_715): preprotein translocase, SecA subunit [K03070; EC 7.4.2.8]
  ftsY (DM78_748): signal recognition particle-docking protein FtsY [K03110]
  secB (DM78_2947): protein-export chaperone SecB [K03071]
  ffh (DM78_687): signal recognition particle protein [K03106; EC 3.6.5.4]
  tatA (DM78_160): twin arginine-targeting translocase, TatA/E family protein [K03116]
  tatB (DM78_161): twin arginine-targeting protein translocase TatB [K03117]
  tatC (DM78_162): twin arginine-targeting protein translocase TatC [K03118]
  DM78_3354: Rhs element Vgr family protein [K11904]
  DM78_3625: Rhs element Vgr family protein [K11904]
  DM78_3626: Rhs element Vgr family protein [K11904]
  DM78_3921: Rhs element Vgr family protein [K11904]
  DM78_4272: Rhs element Vgr family protein [K11904]
  DM78_4805: Rhs element Vgr family protein [K11904]
  DM78_3359: type VI secretion system effector, Hcp1 family protein [K11903]
  DM78_3620: hypothetical protein [K11903]
  DM78_4794: type VI secretion system effector, Hcp1 family protein [K11903]
  DM78_3631: type VI secretion lipofamily protein [K11906]
  DM78_4287: type VI secretion lipofamily protein [K11906]
  DM78_4793: type VI secretion lipofamily protein [K11906]
  DM78_188: intracellular multiplication and macrophage-killing family protein [K11891]
  DM78_3346: hypothetical protein [K11891]
  DM78_3634: intracellular multiplication and macrophage-killing family protein [K11891]
  DM78_4284: intracellular multiplication and macrophage-killing family protein [K11891]
  DM78_4790: intracellular multiplication and macrophage-killing family protein [K11891]
  DM78_3347: type IV/VI secretion system , DotU family domain protein [K11892]
  DM78_3633: type IV/VI secretion system , DotU family domain protein [K11892]
  DM78_4285: type VI secretion system OmpA/MotB family protein [K11892]
  DM78_4791: type VI secretion system OmpA/MotB family protein [K11892]
  DM78_184: AAA domain family protein [K11907]
  clpV (DM78_3355): type VI secretion ATPase, ClpV1 family [K11907]
  clpV (DM78_3624): type VI secretion ATPase, ClpV1 family [K11907]
  clpV (DM78_4273): type VI secretion ATPase, ClpV1 family [K11907]
  clpV (DM78_4797): type VI secretion ATPase, ClpV1 family [K11907]
